1-Acyl-sn-glycero-3-phosphoglycerol (N-C12:0) metabolism (SMP0682932)

Organism: Neisseria subflava
Category: Metabolite Pathway / Metabolic
Propagated by homology from SMP0653493

Summary
The metabolism of 1-Acyl-sn-glycero-3-phosphoethanolamine compounds represents a tightly coordinated sequence of biosynthetic and degradative processes that connect lipid metabolism with central carbon pathways such as glycolysis. The pathway typically begins with the formation of glycerol 3-phosphate, generated through the NADPH-dependent reduction of dihydroxyacetone phosphate (DHAP) by glycerol-3-phosphate dehydrogenase, linking the lipid pathway to glycolytic intermediates. This glycerol 3-phosphate then serves as a foundational scaffold for phospholipid biosynthesis. In the first acylation step, glycerol-3-phosphate acyltransferase transfers an acyl group from a corresponding acyl-CoA (such as lauroyl-, myristoyl-, or palmitoyl-CoA) to the sn-1 position, producing a lysophosphatidic acid (LysoPA) species. A second acyl chain, typically unsaturated, is added at the sn-2 position by 1-acylglycerol-3-phosphate O-acyltransferase, forming a fully acylated phosphatidic acid (PA). This PA is then activated by CDP-diglyceride synthetase using cytidine triphosphate (CTP) to yield CDP-diacylglycerol (CDP-DG), a key intermediate in the biosynthesis of phospholipids. Through the action of phosphatidylserine synthase, L-serine is incorporated to form phosphatidylserine (PS), which is subsequently decarboxylated by phosphatidylserine decarboxylase to produce phosphatidylethanolamine (PE). This PE can then undergo N-acylation of its ethanolamine headgroup, catalyzed by phospholipase A1, which transfers an additional acyl group (often saturated) from an acyl-CoA to form 1-Acyl-sn-glycero-3-phosphoethanolamine (N-acyl-PE). At this point, the N-acyl-PE molecule may function as a membrane-associated signaling or structural lipid. However, it can also be routed back into central metabolism. Glycerophosphoryl diester phosphodiesterase hydrolyzes the compound to yield 1-acyl-sn-glycerol 3-phosphate, ethanolamine, and a proton. The liberated ethanolamine is further catabolized by ethanolamine ammonia-lyase, which converts it into acetaldehyde and ammonia. Acetaldehyde is then oxidized by acetaldehyde dehydrogenase in the presence of NAD⁺ and Coenzyme A to form acetyl-CoA, a core metabolic intermediate that feeds directly into the TCA cycle or glycolysis via the acetyl-CoA.